Model Exported from COBRA Toolbox (emilpaulitz/PCM): Carotenoid metabolism
Organism: Arabidopsis thaliana
33 reactions and 18 genes.

1. 15-cis-phytoene:plastoquinone oxidoreductase, EC 1.3.5.5
   NAD+ + all-trans-Phytoene -> NADH + H+, proton + all-trans-Phytofluene  (chloroplast)
   Genes: lcl_NC_015440.3_prot_NP_001234095.1_3768 or lcl_NC_015440.3_prot_XP_010318412.1_3766 or lcl_NC_015440.3_prot_XP_010318414.1_3769 or lcl_NC_015440.3_prot_XP_019068139.1_3767
   KEGG R04786; MetaNetX MNXR109115

2. zeta-Carotene, hydrogen-donor:oxygen oxidoreductase, EC 1.3.5.6, 1.3.99.30
   NADH + O2, oxygen + H+, proton + all-trans-zeta-Carotene -> 2 H2O, water + NAD+ + all-trans-Neurosporene  (chloroplast)
   Genes: lcl_NC_015438.3_prot_NP_001234383.2_2966 or lcl_NC_015438.3_prot_XP_025883442.1_2967
   KEGG R04798; MetaNetX MNXR109123

3. alpha-carotene,reduced ferredoxin [iron-sulfur] cluster:oxygen 3-oxidoreductase, EC 1.14.15.24
   O2, oxygen + 2 H+, proton + 2 Reduced ferredoxin + alpha-Carotene <-> H2O, water + 2 Oxidized ferredoxin + Zeinoxanthin  (chloroplast)
   Genes: lcl_NC_015440.3_prot_NP_001265981.1_401 or lcl_NC_015443.3_prot_NP_001234348.1_660
   KEGG R07530; MetaNetX MNXR139544

4. zeinoxanthin,[reduced NADPH---hemoprotein reductase]:oxygen oxidoreductase (3-hydroxylating), EC 1.14.14.158
   O2, oxygen + H+, proton + [Reduced NADPH---hemoprotein reductase] + Zeinoxanthin <-> H2O, water + [Oxidized NADPH---hemoprotein reductase] + Lutein  (chloroplast)
   Genes: lcl_NC_015447.3_prot_NP_001234058.2_2163
   KEGG R07531; MetaNetX MNXR139545

5. echinenone,reduced ferredoxin [iron-sulfur] cluster:oxygen 3-oxidoreductase, EC 1.14.15.24
   O2, oxygen + 2 H+, proton + 2 Reduced ferredoxin + Echinenone <-> H2O, water + 2 Oxidized ferredoxin + 3'-Hydroxyechinenone  (chloroplast)
   Genes: lcl_NC_015440.3_prot_NP_001265981.1_401 or lcl_NC_015443.3_prot_NP_001234348.1_660
   KEGG R07561; MetaNetX MNXR149977

6. echinenone,reduced ferredoxin [iron-sulfur] cluster:oxygen 3-oxidoreductase, EC 1.14.15.24
   O2, oxygen + 2 H+, proton + 2 Reduced ferredoxin + Echinenone <-> H2O, water + 2 Oxidized ferredoxin + 3-Hydroxyechinenone  (chloroplast)
   Genes: lcl_NC_015440.3_prot_NP_001265981.1_401 or lcl_NC_015443.3_prot_NP_001234348.1_660
   KEGG R07562; MetaNetX MNXR149978

7. 3'-hydroxyechinenone,reduced ferredoxin [iron-sulfur] cluster:oxygen 3-oxidoreductase, EC 1.14.15.24
   O2, oxygen + 2 H+, proton + 2 Reduced ferredoxin + 3'-Hydroxyechinenone <-> H2O, water + 2 Oxidized ferredoxin + Adonixanthin  (chloroplast)
   Genes: lcl_NC_015440.3_prot_NP_001265981.1_401 or lcl_NC_015443.3_prot_NP_001234348.1_660
   KEGG R07569; MetaNetX MNXR149988

8. 3-hydroxyechinenone,reduced ferredoxin [iron-sulfur] cluster:oxygen 3-oxidoreductase, EC 1.14.15.24
   O2, oxygen + 2 H+, proton + 2 Reduced ferredoxin + 3-Hydroxyechinenone <-> H2O, water + 2 Oxidized ferredoxin + Adonixanthin  (chloroplast)
   Genes: lcl_NC_015440.3_prot_NP_001265981.1_401 or lcl_NC_015443.3_prot_NP_001234348.1_660
   KEGG R07570; MetaNetX MNXR149989

9. alpha-carotene,[reduced NADPH---hemoprotein reductase]:oxygen oxidoreductase (3-hydroxylating), EC 1.14.14.158
   O2, oxygen + H+, proton + [Reduced NADPH---hemoprotein reductase] + alpha-Carotene <-> H2O, water + [Oxidized NADPH---hemoprotein reductase] + alpha-Cryptoxanthin  (chloroplast)
   Genes: lcl_NC_015447.3_prot_NP_001234058.2_2163
   KEGG R07850; MetaNetX MNXR111434

10. alpha-cryptoxanthin,reduced ferredoxin [iron-sulfur] cluster:oxygen 3-oxidoreductase, EC 1.14.15.24
   O2, oxygen + 2 H+, proton + 2 Reduced ferredoxin + alpha-Cryptoxanthin <-> H2O, water + 2 Oxidized ferredoxin + Lutein  (chloroplast)
   Genes: lcl_NC_015440.3_prot_NP_001265981.1_401 or lcl_NC_015443.3_prot_NP_001234348.1_660
   KEGG R07851; MetaNetX MNXR111435

11. rxn04770
   O2, oxygen + 2 alpha-Zeacarotene <-> 2 H2O, water + 2 delta-Carotene  (chloroplast)
   KEGG R06961; MetaNetX MNXR110684
   Note: GPR unknown but connects the carotenoid metabolism

12. carotenoid beta-end group lyase (decyclizing); 5.5.1.19
   delta-Carotene -> alpha-Carotene  (chloroplast)
   Genes: NSY or lcl_NC_015441.3_prot_NP_001234226.1_1057 or lcl_NC_015441.3_prot_NP_001303688.1_1058 or lcl_NC_015447.3_prot_XP_010312096.1_1735
   KEGG R06962; MetaNetX MNXR145420

13. carotenoid psi-end group lyase (decyclizing); 5.5.1.18
   delta-Carotene <-> epsilon-Carotene  (chloroplast)
   Genes: LUT2
   Rhea 53128, 53129; KEGG R07840; MetaNetX MNXR145424

14. cytochrome P-450 reductase, EC 1.6.2.4
   NADPH + [Oxidized NADPH---hemoprotein reductase] <-> NADP+ + [Reduced NADPH---hemoprotein reductase]  (chloroplast)
   KEGG R08551; MetaNetX MNXR150331
   Note: Probably in the ER; noother way to reduce this compound was found

15. Neurosporene, hydrogen-donor:oxygen oxidoreductase, EC 1.3.5.6, 1.3.99.30
   NADH + O2, oxygen + H+, proton + all-trans-Neurosporene -> 2 H2O, water + NAD+ + Lycopene  (chloroplast)
   Genes: lcl_NC_015438.3_prot_NP_001234383.2_2966 or lcl_NC_015438.3_prot_XP_025883442.1_2967
   KEGG R04800; MetaNetX MNXR109125

16. carotenoid beta-end group lyase (decyclizing), EC 5.5.1.19
   Lycopene -> gamma-carotene  (chloroplast)
   Genes: NSY or lcl_NC_015441.3_prot_NP_001234226.1_1057 or lcl_NC_015441.3_prot_NP_001303688.1_1058 or lcl_NC_015447.3_prot_XP_010312096.1_1735
   Rhea 32219, 32220; KEGG R05341; MetaNetX MNXR145426

17. carotenoid beta-end group lyase (decyclizing), EC 5.5.1.19
   gamma-carotene -> beta-Carotene  (chloroplast)
   Genes: NSY or lcl_NC_015441.3_prot_NP_001234226.1_1057 or lcl_NC_015441.3_prot_NP_001303688.1_1058 or lcl_NC_015447.3_prot_XP_010312096.1_1735
   Rhea 32239, 32240; KEGG R03824; MetaNetX MNXR100063

18. beta-carotene,reduced ferredoxin [iron-sulfur] cluster:oxygen 3-oxidoreductase, EC 1.14.15.24
   O2, oxygen + 2 H+, proton + 2 Reduced ferredoxin + beta-Carotene -> H2O, water + 2 Oxidized ferredoxin + beta-Cryptoxanthin  (chloroplast)
   Genes: lcl_NC_015440.3_prot_NP_001265981.1_401 or lcl_NC_015443.3_prot_NP_001234348.1_660
   KEGG R07558; MetaNetX MNXR111179

19. beta-cryptoxanthin,reduced ferredoxin [iron-sulfur] cluster:oxygen 3-oxidoreductase, EC 1.14.15.24
   O2, oxygen + 2 H+, proton + 2 Reduced ferredoxin + beta-Cryptoxanthin -> H2O, water + 2 Oxidized ferredoxin + Zeaxanthin  (chloroplast)
   Genes: lcl_NC_015440.3_prot_NP_001265981.1_401 or lcl_NC_015443.3_prot_NP_001234348.1_660
   KEGG R07559; MetaNetX MNXR111180

20. zeaxanthin,NADH:oxygen oxidoreductase, EC 1.14.15.21
   O2, oxygen + 2 H+, proton + 2 Reduced ferredoxin + Zeaxanthin -> H2O, water + 2 Oxidized ferredoxin + Antheraxanthin  (chloroplast)
   KEGG R06946; MetaNetX MNXR110670

21. zeaxanthin,NADH:oxygen oxidoreductase, EC 1.14.15.21
   2 O2, oxygen + 4 H+, proton + 4 Reduced ferredoxin + Zeaxanthin -> 2 H2O, water + 4 Oxidized ferredoxin + Violaxanthin  (chloroplast)
   KEGG R10070; MetaNetX MNXR113453

22. beta-carotene,reduced ferredoxin [iron-sulfur] cluster:oxygen 3-oxidoreductase, EC 1.14.15.24
   2 O2, oxygen + 4 H+, proton + 4 Reduced ferredoxin + beta-Carotene -> 2 H2O, water + 4 Oxidized ferredoxin + Zeaxanthin  (chloroplast)
   Genes: lcl_NC_015440.3_prot_NP_001265981.1_401 or lcl_NC_015443.3_prot_NP_001234348.1_660
   KEGG R09747; MetaNetX MNXR113157

23. carotenoid psi-end group lyase (decyclizing); 5.5.1.18
   all-trans-Neurosporene <-> alpha-Zeacarotene  (chloroplast)
   Genes: LUT2
   KEGG R06960; MetaNetX MNXR110683

24. carotenoid beta-end group lyase (decyclizing); 5.5.1.19
   all-trans-Neurosporene <-> beta-Zeacarotene  (chloroplast)
   Genes: LYC
   Rhea 67976, 67977; KEGG R04801; MetaNetX MNXR109126

25. carotenoid beta-end group lyase (decyclizing); 5.5.1.19
   beta-Zeacarotene <-> 7,8-Dihydro-beta-carotene  (chloroplast)
   Genes: LYC
   Rhea 67980, 67981; KEGG R07856; MetaNetX MNXR111439

26. 15-cis-phytoene:acceptor oxidoreductase, EC 1.3.5.5, 1.3.99.30
   NAD+ + all-trans-Phytofluene -> NADH + H+, proton + all-trans-zeta-Carotene  (chloroplast)
   Genes: lcl_NC_015440.3_prot_NP_001234095.1_3768 or lcl_NC_015440.3_prot_XP_010318412.1_3766 or lcl_NC_015440.3_prot_XP_010318414.1_3769 or lcl_NC_015440.3_prot_XP_019068139.1_3767
   KEGG R04787; MetaNetX MNXR109116

27. prephytoene diphosphate:geranylgeranyl-diphosphate geranylgeranyltransferase; 2.5.2.32, EC 2.5.1.32
   Prephytoene diphosphate <-> Diphosphate, Pyrophosphate + 15-cis-Phytoene  (chloroplast)
   Genes: PSY
   Rhea 34479, 34480; KEGG R04218; MetaNetX MNXR148605

28. 15-cis-phytoene:plastoquinone oxidoreductase, EC 1.3.5.5
   15-cis-Phytoene + 2 Plastoquinone-9 -> 2 Plastoquinol-9 + 9,15,9'-tricis-zeta-Carotene  (chloroplast)
   Genes: lcl_NC_015440.3_prot_NP_001234095.1_3768 or lcl_NC_015440.3_prot_XP_010318412.1_3766 or lcl_NC_015440.3_prot_XP_010318414.1_3769 or lcl_NC_015440.3_prot_XP_019068139.1_3767
   KEGG R09652; MetaNetX MNXR113066

29. 9,15,9'-tricis-zeta-carotene cis-trans-isomerase, EC 5.2.1.12
   9,15,9'-tricis-zeta-Carotene <-> 9,9'-dicis-zeta-Carotene  (chloroplast)
   Genes: Z-ISO
   Rhea 30967, 30968; KEGG R09655; MetaNetX MNXR113069

30. 9,9'-dicis-zeta-carotene:quinone oxidoreductase, EC 1.3.5.6
   Quinone + 9,9'-dicis-zeta-Carotene <-> Hydroquinone + 7,9,9'-tricis-Neurosporene  (chloroplast)
   Genes: lcl_NC_015438.3_prot_NP_001234383.2_2966 or lcl_NC_015438.3_prot_XP_025883442.1_2967 or zds
   KEGG R09656; MetaNetX MNXR113070

31. 7,9,9'-tricis-neurosporene:quinone oxidoreductase, EC 1.3.5.6
   Quinone + 7,9,9'-tricis-Neurosporene <-> Hydroquinone + 7,9,7',9'-tetracis-Lycopene  (chloroplast)
   Genes: lcl_NC_015438.3_prot_NP_001234383.2_2966 or lcl_NC_015438.3_prot_XP_025883442.1_2967 or zds
   KEGG R09658; MetaNetX MNXR113072

32. 15-cis-phytoene:plastoquinone oxidoreductase, EC 1.3.5.5
   15-cis-Phytoene + Plastoquinone-9 -> Plastoquinol-9 + 15,9'-dicis-Phytofluene  (chloroplast)
   Genes: lcl_NC_015440.3_prot_NP_001234095.1_3768 or lcl_NC_015440.3_prot_XP_010318412.1_3766 or lcl_NC_015440.3_prot_XP_010318414.1_3769 or lcl_NC_015440.3_prot_XP_019068139.1_3767
   KEGG R09653; MetaNetX MNXR113067

33. 15,9'-dicis-phytofluene:plastoquinone oxidoreductase, EC 1.3.5.5
   Plastoquinone-9 + 15,9'-dicis-Phytofluene -> Plastoquinol-9 + 9,15,9'-tricis-zeta-Carotene  (chloroplast)
   Genes: lcl_NC_015440.3_prot_NP_001234095.1_3768 or lcl_NC_015440.3_prot_XP_010318412.1_3766 or lcl_NC_015440.3_prot_XP_010318414.1_3769 or lcl_NC_015440.3_prot_XP_019068139.1_3767
   KEGG R09654; MetaNetX MNXR113068